# Cardiolipin Biosynthesis CL(14:0/i-17:0/20:0/24:0) (SMP0278240)

Organism: Mus musculus
Category: Metabolite Pathway / Metabolic

## Reactions among these elements
1. Dihydroxyacetone phosphate + NADH => Glycerol 3-phosphate + NAD; catalysed by Glycerol-3-phosphate dehydrogenase [NAD(+)], cytoplasmic (Gpd1)
2. Tetradecanoyl-CoA  + Glycerol 3-phosphate => Coenzyme A + LysoPA(14:0/0:0); catalysed by Glycerol-3-phosphate acyltransferase (Gpam), glycerol-3-phosphate acyltransferase

## Proteins
Glycerol-3-phosphate dehydrogenase [NAD(+)], cytoplasmic (Gpd1, P13707); Glycerol-3-phosphate dehydrogenase [NAD(+)], cytoplasmic (Gpd1, Q5DTS5); 1-Acyl-sn-glycerol-3-phosphate acyltransferase epsilon (Agpat5, Q9D1E8); 1-acyl-sn-glycerol-3-phosphate acyltransferase epsilon (Agpat5, Q8CGN6); Phosphatidate cytidylyltransferase 2 (Cds2, Q99L43); Phosphatidate cytidylyltransferase 2 (Cds2, Q6NSU1); CDP-diacylglycerol--glycerol-3-phosphate 3-phosphatidyltransferase, mitochondrial (Pgs1, Q8BHF7); CDP-diacylglycerol--glycerol-3-phosphate 3-phosphatidyltransferase, mitochondrial (Pgs1, Q8R4R7); Phosphatidylglycerophosphatase and protein-tyrosine phosphatase 1 (Ptpmt1, Q66GT5); Phosphatidylglycerophosphatase and protein-tyrosine phosphatase 1 (Ptpmt1, Q9D622); Glycerol-3-phosphate acyltransferase; Cardiolipin synthase

## Genes in the diagram
Gpam, Crls1

## Metabolites
CDP-DG(20:0/24:0); Coenzyme A; Cytidine monophosphate; Cytidine triphosphate; Dihydroxyacetone phosphate; Glycerol 3-phosphate; Hydrogen Ion; Isoheptadecanoyl-CoA; LysoPA(14:0/0:0); NAD; NADH; PA(14:0/i-17:0); PG(16:0/16:0); Phosphate; Pyrophosphate; Tetradecanoyl-CoA ; Water

## Summary
Cardiolipin (CL) is an important component of the inner mitochondrial membrane where it constitutes about 20% of the total lipid composition. It is essential for the optimal function of numerous enzymes that are involved in mitochondrial energy metabolism (Wikipedia). Cardiolipin biosynthesis occurs mainly in the mitochondria, but there also exists an alternative synthesis route for CDP-diacylglycerol that takes place in the endoplasmic reticulum. This second route may supplement this pathway. All membrane-localized enzymes are coloured dark green in the image. First, dihydroxyacetone phosphate (or glycerone phosphate) from glycolysis is used by the cytosolic enzyme glycerol-3-phosphate dehydrogenase [NAD(+)] to synthesize sn-glycerol 3-phosphate. Second, the mitochondrial outer membrane enzyme glycerol-3-phosphate acyltransferase esterifies an acyl-group to the sn-1 position of sn-glycerol 3-phosphate to form 1-acyl-sn-glycerol 3-phosphate (lysophosphatidic acid or LPA). Third, the enzyme 1-acyl-sn-glycerol-3-phosphate acyltransferase converts LPA into phosphatidic acid (PA or 1,2-diacyl-sn-glycerol 3-phosphate) by esterifying an acyl-group to the sn-2 position of the glycerol backbone. PA is then transferred to the inner mitochondrial membrane to continue cardiolipin synthesis. Fourth, magnesium-dependent phosphatidate cytidylyltransferase catalyzes the conversion of PA into CDP-diacylglycerol. Fifth, CDP-diacylglycerol--glycerol-3-phosphate 3-phosphatidyltransferase synthesizes phosphatidylglycerophosphate (PGP). Sixth, phosphatidylglycerophosphatase and protein-tyrosine phosphatase dephosphorylates PGP to form phosphatidylglycerol (PG). Last, cardiolipin synthase catalyzes the synthesis of cardiolipin by transferring a phosphatidyl group from a second CDP-diacylglycerol to PG. It requires a divalent metal cation cofactor.

## References
PMID 3027100, PMID 3755721, PMID 3015943, PMID 1721057, PMID 16682971, PMID 16141072